Pyruvate metabolism in Escherichia coli (genome 562.29033)
Subsystem of BiGGr 562_29033, a genome-scale metabolic model of Escherichia coli (genome 562.29033). It holds 9 reactions and 34 genes.
The model file names no subsystems; reactions are grouped by the subsystem or pathway that their identifiers have in BiGG, VMH, KEGG or MetaCyc, so a group may be only a fragment of its pathway.

- acetate + ATP(4-) ⇌ acetyl phosphate(2-) + ADP(3-) in the cytosol. acetate kinase (EC 2.7.2.1, 2.7.2.15), encoded by IHPHHPKO_03168 or IHPHHPKO_02675 or IHPHHPKO_04013. Rhea 11352.
- acetyl-CoA(4-) + hydrogenphosphate ⇌ acetyl phosphate(2-) + coenzyme A(4-) in the cytosol. phosphotransacetylase (EC 2.3.1.8), encoded by IHPHHPKO_03169 or IHPHHPKO_03320. Rhea 19521.
- acetaldehyde + coenzyme A(4-) + NAD(1-) ⇌ acetyl-CoA(4-) + hydron + NADH(2-) in the cytosol. acetaldehyde dehydrogenase (acetylating) (EC 1.2.1.10), encoded by IHPHHPKO_01144 or IHPHHPKO_02112. Rhea 23288.
- ethanol + NAD(1-) ⇌ acetaldehyde + hydron + NADH(2-) in the cytosol. alcohol dehydrogenase (ethanol) (EC 1.1.1.1, 1.1.1.71), encoded by IHPHHPKO_02112 or IHPHHPKO_02333. Rhea 25290.
- hydron + oxaloacetate(2-) → carbon dioxide + pyruvate in the cytosol. oxaloacetate decarboxylase (EC 1.1.1.38, 1.1.1.40, 4.1.1.3), encoded by IHPHHPKO_02676. Rhea 15641.
- coenzyme A(4-) + pyruvate → acetyl-CoA(4-) + formate in the cytosol. pyruvate formate lyase (EC 2.3.1.54), encoded by (IHPHHPKO_01739 and IHPHHPKO_01740) or (IHPHHPKO_01739 and IHPHHPKO_04012) or (IHPHHPKO_00207 and IHPHHPKO_00208) or (IHPHHPKO_01739 and IHPHHPKO_01740 and IHPHHPKO_03449). Rhea 11844.
- formate + hydron → carbon dioxide + dihydrogen in the cytosol. Formate-hydrogen lyase, encoded by (IHPHHPKO_00343 and IHPHHPKO_03353 and IHPHHPKO_03351 and IHPHHPKO_03349 and IHPHHPKO_03346 and IHPHHPKO_03347 and IHPHHPKO_03350 and IHPHHPKO_03354 and IHPHHPKO_03352 and IHPHHPKO_03348 and IHPHHPKO_03345) or (IHPHHPKO_00343 and IHPHHPKO_03603 and IHPHHPKO_03604 and IHPHHPKO_03605 and IHPHHPKO_03601 and IHPHHPKO_03602 and IHPHHPKO_03600). Rhea 27610. Closed in the default model.
- (R)-lactate + NAD(1-) ⇌ hydron + NADH(2-) + pyruvate in the cytosol. D-lactate dehydrogenase (EC 1.1.1.28), encoded by IHPHHPKO_02230. Rhea 16369.
- acetate + ATP(4-) + coenzyme A(4-) → acetyl-CoA(4-) + adenosine 5'-monophosphate(2-) + diphosphate(3-) in the cytosol. acetyl-CoA synthetase (EC 6.2.1.1), encoded by IHPHHPKO_00332. Rhea 23176.